198214.7 (emmamglass/ProbioticsAndWomensHealth): Citrate cycle (TCA cycle)
Organism: Shigella flexneri 2a str. 301
12 reactions and 25 genes.
The model file names no subsystems; reactions are grouped by the subsystem or pathway that their identifiers have in BiGG, VMH, KEGG or MetaCyc, so a group may be only a fragment of its pathway.
The model names genes by KEGG entries, such as sfl:SF0568. These are probably homologs, not this organism's own genes.

- ATP + CoA + Succinate <=> Succinyl-CoA + ADP + Phosphate in the cytosol. Succinate Thiokinase (EC 6.2.1.5), encoded by sfl:SF0568 or eco:b0728.
- Dihydrolipoamide-E + Succinyl-CoA <=> S-Succinyldihydrolipoamide-E + CoA in the cytosol. 2-oxoacid dehydrogenase family protein (EC 2.3.1.61), encoded by sfl:SF0570.
- 3-Carboxy-1-hydroxypropyl-ThPP + Enzyme N6-(lipoyl)lysine <=> TPP + S-Succinyldihydrolipoamide-E in the cytosol. 2-oxoglutarate dehydrogenase E1 component, putative / oxoglutarate decarboxylase, putative / alpha-ketoglutaric dehydrogenase, putative (EC 1.2.4.2), encoded by sfl:SF0571.
- 2-Oxoglutarate + TPP + H+ => 3-Carboxy-1-hydroxypropyl-ThPP + CO2 in the cytosol. 2-Oxoglutarate Dehydrogenase E1 Component, Putative / Oxoglutarate Decarboxylase, Putative / Alpha-Ketoglutaric Dehydrogenase, Putative (EC 1.2.4.2), encoded by sfl:SF0571.
- Q + Succinate <=> QH2 + Fumarate in the cytosol. Complex_II (EC 1.3.5.1), encoded by ece:Z0878 or sfn:SFy_6183 or eco:b4153 or lhk:LHK_02418 or ecoo:ECRM13514_0734 or sfl:SF4310 or lpd:AYR62_15150 or sfl:SF0574 or sfl:SF4312 or eco:b0722.
- L-Malate <=> H2O + Fumarate in the cytosol. Fumarate Hydratase (EC 4.2.1.2), encoded by sfl:SF1635 or sfl:SF1634 or sfl:SF4101.
- NAD + L-Malate <=> NADH + Oxaloacetate + H+ in the cytosol. Malate Dehydrogenase (Nad) (EC 1.1.1.299, 1.1.1.37), encoded by sfl:SF3276.
- H2O + Acetyl-CoA + Oxaloacetate => CoA + H+ + Citrate in the cytosol. Citrate Synthase (EC 2.3.3.1, 2.3.3.16, 2.3.3.3), encoded by sfl:SF0577.
- Citrate <=> H2O + cis-Aconitate in the cytosol. Aconitate Hydratase (EC 4.2.1.3, 4.2.1.4), encoded by sfl:SF0892 or sfl:SF1280 or sfl:SF0115 or hyf:DTO96_101282 or sdz:Asd1617_01768.
- cis-Aconitate + H2O <=> Isocitrate in the cytosol. Aconitate Hydratase, Cytoplasmic, Putative / Citrate Hydro-Lyase/Aconitase, Putative (EC 4.2.1.3), encoded by sfl:SF0892 or sfl:SF1280 or sfl:SF0115 or hyf:DTO96_101282 or sdz:Asd1617_01768.
- NADP + Isocitrate <=> NADPH + H+ + Oxalosuccinate in the cytosol. Isocitrate:Nadp+ Oxidoreductase (EC 1.1.1.42), encoded by eoi:ECO111_1484.
- Oxalosuccinate + H+ => CO2 + 2-Oxoglutarate in the cytosol. IDH (ambiguous) (EC 1.1.1.42, 4.1.1.-), encoded by eoi:ECO111_1484.

Genes: sfl:SF0568, eco:b0728, sfl:SF0577, ece:Z0878, sfn:SFy_6183, eco:b4153, lhk:LHK_02418, ecoo:ECRM13514_0734, sfl:SF4310, lpd:AYR62_15150, sfl:SF0574, sfl:SF4312, eco:b0722, sfl:SF0892, sfl:SF1280, sfl:SF0115, hyf:DTO96_101282, sdz:Asd1617_01768, sfl:SF0570, sfl:SF1635, sfl:SF1634, sfl:SF4101, sfl:SF0571, sfl:SF3276, eoi:ECO111_1484